2702.424 (emmamglass/bacterialvaginosis_interactions): One carbon pool by folate
Organism: Gardnerella vaginalis
14 reactions and 9 genes.
The model file names no subsystems; reactions are grouped by the subsystem or pathway that their identifiers have in BiGG, VMH, KEGG or MetaCyc, so a group may be only a fragment of its pathway.
The model names genes by KEGG entries, such as lpil:LIP_0154. These are probably homologs, not this organism's own genes.

1. 5-Formyltetrahydrofolate Cyclo-Ligase (rxn32228_c), EC 6.3.3.2
   5-Formyltetrahydrofolate + ATP => ADP + Phosphate + 5-10-Methenyltetrahydrofolate  (cytosol)
   Genes: lpil:LIP_0154

2. N2-Formyl-N1-(5-phospho-D-ribosyl)glycinamide formyltransferase (rxn35343_c), EC 2.1.2.2
   N-Formyl-GAR + 2 H+ + Tetrahydrofolate <=> 5-10-Methenyltetrahydrofolate + GAR + H2O  (cytosol)
   Genes: gva:HMPREF0424_1029

3. Methenyltetrahydrofolate Cyclohydrolase (rxn35246_c), EC 3.5.4.9
   H+ + 10-Formyltetrahydrofolate <=> H2O + 5-10-Methenyltetrahydrofolate  (cytosol)
   Genes: gva:HMPREF0424_0600

4. Methylenetetrahydrofolate Dehydrogenase (Nadp+) (rxn32777_c), EC 1.5.1.5
   NADPH + 5-10-Methenyltetrahydrofolate <=> NADP + 5-10-Methylenetetrahydrofolate  (cytosol)
   Genes: gva:HMPREF0424_0600

5. 5-Methyltetrahydrofolate:Nad+ Oxidoreductase (rxn35346_c), EC 1.5.1.20
   5-10-Methylenetetrahydrofolate + NADH + H+ <=> 5-Methyltetrahydrofolate + NAD  (cytosol)
   Genes: gva:HMPREF0424_0933

6. 5,10-methylenetetrahydrofolate reductase (FADH)-(NADP) (rxn31870_c), EC 1.5.1.20
   NADPH + H+ + 5-10-Methylenetetrahydrofolate <=> NADP + 5-Methyltetrahydrofolate  (cytosol)
   Genes: gva:HMPREF0424_0933

7. Formate--Tetrahydrofolate Ligase (rxn31923_c), EC 6.3.4.3
   ATP + Formate + Tetrahydrofolate <=> ADP + Phosphate + 10-Formyltetrahydrofolate  (cytosol)
   Genes: gvg:HMPREF0421_20275

8. 10-Formyltetrahydrofolate:L-methionyl-tRNA N-formyltransferase (rxn30128_c), EC 2.1.2.9
   L-Methionyl-tRNA + 10-Formyltetrahydrofolate <=> N-Formylmethionyl-tRNA + H+ + Tetrahydrofolate  (cytosol)
   Genes: tmr:Tmar_0918 or exm:U719_10860 or gva:HMPREF0424_0899

9. 5,6,7,8-Tetrahydrofolate:Nadp+ Oxidoreductase (rxn12649_c), EC 1.5.1.3
   Folate + 2 NADPH + 2 H+ <=> 2 NADP + Tetrahydrofolate  (cytosol)
   Genes: gva:HMPREF0424_0405

10. 5,6,7,8-tetrahydrofolate:NADP+ oxidoreductase (rxn30104_c), EC 1.5.1.3
   NADP + Tetrahydrofolate <=> NADPH + H+ + Dihydrofolate  (cytosol)
   Genes: gva:HMPREF0424_0405

11. Dihydrofolate:NAD+ oxidoreductase (rxn01601_c), EC 1.5.1.3
   NAD + Dihydrofolate <=> NADH + H+ + Folate  (cytosol)
   Genes: gva:HMPREF0424_0405

12. 5,6,7,8-Tetrahydrofolate:NAD+ oxidoreductase (rxn14120_c), EC 1.5.1.3
   2 NAD + Tetrahydrofolate <=> 2 NADH + 2 H+ + Folate  (cytosol)
   Genes: gva:HMPREF0424_0405

13. Dihydrofolate:NADP+ oxidoreductase (rxn01602_c), EC 1.5.1.3
   NADP + Dihydrofolate <=> NADPH + H+ + Folate  (cytosol)
   Genes: gva:HMPREF0424_0405

14. 5,6,7,8-Tetrahydrofolate:NAD+ oxidoreductase (rxn32434_c), EC 1.5.1.3
   NADH + H+ + Dihydrofolate <=> NAD + Tetrahydrofolate  (cytosol)
   Genes: gva:HMPREF0424_0405

Genes: gvg:HMPREF0421_20275, gva:HMPREF0424_0933, gva:HMPREF0424_1029, tmr:Tmar_0918, exm:U719_10860, gva:HMPREF0424_0899, lpil:LIP_0154, gva:HMPREF0424_0405, gva:HMPREF0424_0600